Amino acids and related molecules in an organism or community that the file does not name
Subsystem of JB_bin_30_pep (JianfengLiu1/Biohydrogen_GEMs_iMeta), a genome-scale metabolic model of an organism or community that the file does not name. It holds 7 reactions and 3 genes.
The model file names no subsystems; reactions are grouped by the subsystem or pathway that their identifiers have in BiGG, VMH, KEGG or MetaCyc, so a group may be only a fragment of its pathway.

reaction | equation | compartment | EC | gene rule | PMID
DAAOP: D alanyl aminopeptidase | D-Alanyl-D-alanine + H2O -> 2 D-Alanine | extracellular space | 3.4.13.22 | - | -
IG3PS_1: Imidazole glycerol 3 phosphate synthase | L-Glutamine + 5-[(5-phospho-1-deoxyribulos-1-ylamino)methylideneamino]-1-(5-phosphoribosyl)imidazole-4-carboxamide -> 5-Amino-1-(5-Phospho-D-ribosyl)imidazole-4-carboxamide + D-erythro-1-(Imidazol-4-yl)glycerol 3-phosphate + L-Glutamate + H+ | cytosol | 2.4.2.-, 4.1.3.- | JB_bin_30_GM000007 | -
LAAL1: L amino acid ligase  L glycine L glycine | ATP + 2 Glycine -> ADP + Glycylglycine + H+ + Phosphate | cytosol | - | - | -
MMSDHir: Methylmalonate semialdehyde dehydrogenase  acylating | Coenzyme A + S Methylmalonate semialdehyde + Nicotinamide adenine dinucleotide -> CO2 + Nicotinamide adenine dinucleotide - reduced + Propanoyl-CoA | cytosol | - | - | -
UNK5: 2 keto 4 methylthiobutyrate transamination | 2-keto-4-methylthiobutyrate + L-Aspartate -> L-Methionine + Oxaloacetate | cytosol | - | JB_bin_30_GM000197 | -
METSR_S2: L methionine S oxide reductase  H2O2 | Hydrogen peroxide + L-Methionine -> H2O + L Methionine S oxide | cytosol | - | JB_bin_30_GM001673 | -
METSR_S1: L methionine S oxide reductase  trdrd | L Methionine S oxide + Reduced thioredoxin -> H2O + L-Methionine + Oxidized thioredoxin | cytosol | 1.8.4.13, 1.8.4.14 | JB_bin_30_GM001673 | -